Peptide metabolism in Bacillus cereus BAG5X12 1
Subsystem of AGORA2 Bacillus cereus BAG5X12 1, a genome-scale metabolic model of Bacillus cereus BAG5X12 1, version 2.01. It holds 19 reactions and 10 genes.

1. alpha-amino acid:NAD+ oxidoreductase (deaminating) (AAAOR)
   alpha-Amino acid + Water + Nicotinamide adenine dinucleotide <-> 2-Oxocarboxylate + Nicotinamide adenine dinucleotide - reduced + Ammonium  (cytosol)
   Genes: WP_000171357.1 or IEG_RS03970

2. Hydrolysis of L-alanyl-L-aspartate (ALAASP1c), EC 3.4.11.23
   L-alanyl-L-aspartate + Water <-> L-alanine + L-aspartate  (cytosol)
   Genes: (IEG_RS27580 or WP_000628416.1 or IEG_RS16430 or IEG_RS24960) or IEG_RS22880 or (IEG_RS03790 or IEG_RS05450) or IEG_RS12575

3. Hydrolysis of L-alanyl-L-glutamine (ALAGLN1c), EC 3.4.11.23
   L-alanyl-L-glutamine + Water <-> L-alanine + L-glutamine  (cytosol)
   Genes: (WP_000628416.1 or IEG_RS27580 or IEG_RS16430 or IEG_RS24960) or IEG_RS22880 or (IEG_RS05450 or IEG_RS03790) or IEG_RS12575

4. Hydrolysis of L-alanyl-L-glutamate (ALAGLU1c), EC 3.4.11.23
   L-alanyl-L-glutamate + Water <-> L-alanine + L-glutamate  (cytosol)
   Genes: (IEG_RS27580 or WP_000628416.1 or IEG_RS16430 or IEG_RS24960) or IEG_RS22880 or (IEG_RS03790 or IEG_RS05450) or IEG_RS12575

5. Hydrolysis of L-alanylglycine (ALAGLY1c), EC 3.4.11.23
   L-alanylglycine + Water <-> L-alanine + Glycine  (cytosol)
   Genes: (WP_000628416.1 or IEG_RS27580 or IEG_RS24960 or IEG_RS16430) or IEG_RS22880 or (IEG_RS03790 or IEG_RS05450) or IEG_RS12575

6. Hydrolysis of L-alanyl-L-histidine (ALAHIS1c), EC 3.4.11.23
   L-alanyl-L-histidine + Water <-> L-alanine + L-histidine  (cytosol)
   Genes: (IEG_RS27580 or WP_000628416.1 or IEG_RS16430 or IEG_RS24960) or IEG_RS22880 or (IEG_RS05450 or IEG_RS03790) or IEG_RS12575

7. Hydrolysis of L-alanyl-L-leucine (ALALEU1c), EC 3.4.11.23
   L-alanyl-L-leucine + Water <-> L-alanine + L-leucine  (cytosol)
   Genes: (IEG_RS16430 or IEG_RS24960 or IEG_RS27580 or WP_000628416.1) or IEG_RS22880 or (IEG_RS03790 or IEG_RS05450) or IEG_RS12575

8. Hydrolysis of L-alanyl-L-threonine (ALATHR1c), EC 3.4.11.23
   L-alanyl-L-threonine + Water <-> L-alanine + L-threonine  (cytosol)
   Genes: (IEG_RS24960 or IEG_RS16430 or IEG_RS27580 or WP_000628416.1) or IEG_RS22880 or (IEG_RS05450 or IEG_RS03790) or IEG_RS12575

9. Hydrolysis of L-methionyl-L-alanine (METALA1c), EC 3.4.11.23
   Water + L-methionyl-L-alanine <-> L-alanine + L-methionine  (cytosol)
   Genes: (IEG_RS16430 or IEG_RS24960 or IEG_RS27580 or WP_000628416.1) or IEG_RS22880 or (IEG_RS05450 or IEG_RS03790) or IEG_RS12575

10. Hydrolysis of Glycyl-L-methionine (GLYMET1c), EC 3.4.11.23
   Glycyl-L-methionine + Water <-> Glycine + L-methionine  (cytosol)
   Genes: (WP_000628416.1 or IEG_RS27580 or IEG_RS24960 or IEG_RS16430) or IEG_RS22880 or (IEG_RS05450 or IEG_RS03790) or IEG_RS12575

11. Hydrolysis of Glycyl-L-asparagine (GLYASN1c), EC 3.4.11.23
   Glycyl-L-asparagine + Water <-> L-asparagine + Glycine  (cytosol)
   Genes: (IEG_RS27580 or WP_000628416.1 or IEG_RS24960 or IEG_RS16430) or IEG_RS22880 or (IEG_RS05450 or IEG_RS03790) or IEG_RS12575

12. Hydrolysis of Glycyl-L-aspartate (GLYASP1c), EC 3.4.11.23
   Glycyl-L-aspartate + Water <-> L-aspartate + Glycine  (cytosol)
   Genes: (IEG_RS27580 or WP_000628416.1 or IEG_RS16430 or IEG_RS24960) or IEG_RS22880 or (IEG_RS03790 or IEG_RS05450) or IEG_RS12575

13. Hydrolysis of Glycyl-L-glutamine (GLYGLN1c), EC 3.4.11.23
   Glycyl-L-glutamine + Water <-> L-glutamine + Glycine  (cytosol)
   Genes: (IEG_RS16430 or IEG_RS24960 or IEG_RS27580 or WP_000628416.1) or IEG_RS22880 or (IEG_RS05450 or IEG_RS03790) or IEG_RS12575

14. Hydrolysis of Glycyl-L-glutamate (GLYGLU1c), EC 3.4.11.23
   Glycyl-L-glutamate + Water <-> L-glutamate + Glycine  (cytosol)
   Genes: (IEG_RS24960 or IEG_RS16430 or WP_000628416.1 or IEG_RS27580) or IEG_RS22880 or (IEG_RS05450 or IEG_RS03790) or IEG_RS12575

15. Hydrolysis of Glycylleucine (GLYLEUHYDROc), EC 3.4.11.2
   Glycylleucine + Water <-> Glycine + L-leucine  (cytosol)
   Genes: (WP_000628416.1 or IEG_RS27580 or IEG_RS24960 or IEG_RS16430) or IEG_RS22880 or (IEG_RS05450 or IEG_RS03790) or IEG_RS12575

16. Hydrolysis of Glycylphenylalanine (GLYPHEHYc), EC 3.4.11.2
   Glycylphenylalanine + Water <-> Glycine + L-phenylalanine  (cytosol)
   Genes: (IEG_RS27580 or WP_000628416.1 or IEG_RS24960 or IEG_RS16430) or IEG_RS22880 or (IEG_RS03790 or IEG_RS05450) or IEG_RS12575

17. Hydrolysis of Prolylglycine (GLYPROPRO1c), EC 3.4.13.18
   Glycylproline + Water <-> Glycine + L-proline  (cytosol)
   Genes: (IEG_RS27580 or WP_000628416.1 or IEG_RS24960 or IEG_RS16430) or IEG_RS22880 or (IEG_RS03790 or IEG_RS05450) or IEG_RS12575

18. Hydrolysis of Glycyl-L-tyrosine (GLYTYR1c), EC 3.4.11.23
   Glycyl-L-tyrosine + Water <-> Glycine + L-tyrosine  (cytosol)
   Genes: (IEG_RS24960 or IEG_RS16430 or WP_000628416.1 or IEG_RS27580) or IEG_RS22880 or (IEG_RS03790 or IEG_RS05450) or IEG_RS12575

19. Gly-Cys aminopeptidase (AMPTASEGC)
   Gly-Cys + Water -> L-cysteine + Glycine  (cytosol)
   Genes: (IEG_RS27580 or WP_000628416.1 or IEG_RS16430 or IEG_RS24960) or IEG_RS22880 or (IEG_RS05450 or IEG_RS03790) or IEG_RS12575